# Biosynthesis of unsaturated fatty acids - Brucella suis bv. 2 Bs143CITA
KEGG pathway bsui01040
Organism: Brucella suis bv. 2 Bs143CITA (Prokaryotes > Bacteria > Alphaproteobacteria > Brucella)
Projected from a reference pathway through KEGG orthologs, so not all of it need apply to this organism.
Class: Metabolism > Lipid metabolism

Reactions
* Palmitoyl-CoA => Hexadecanoic acid. Palmitoyl-CoA + H2O <=> CoA + Hexadecanoic acid (R01274, EC 3.1.2.2, 3.1.2.-). Catalysed by acyl-CoA thioesterase I: BSSP1_I0079; acyl-CoA thioesterase: BSSP1_I1527.
